TCA cycle in an organism or community that the file does not name
Subsystem of 1101_or_mb1_mdr_rdr_dp_mb2_lib_bz_fix (JorgeAEP/JorgeEspejel_MasterThesis), a genome-scale metabolic model of an organism or community that the file does not name. It holds 4 reactions and 6 genes.
The model file names no subsystems; reactions are grouped by the subsystem or pathway that their identifiers have in BiGG, VMH, KEGG or MetaCyc, so a group may be only a fragment of its pathway.

- Fumarate + Menaquinol 6 -> Menaquinone 6 + Succinate in the cytosol. FRD5 (EC 1.3.99.1), no gene assigned.
- ATP + Bicarbonate + Pyruvate -> ADP + H+ + Oxaloacetate + Phosphate in the cytosol. Pyruvate carboxylase (EC 6.4.1.1), encoded by HAOEBK_05738.
- Dihydrolipoamide + NAD+ -> H+ + Lipoamide + NADH in the cytosol. Pyruvate dehydrogenase (dihydrolipoamide dehydrogenase) reversible (EC 1.8.1.4), encoded by HAOEBK_00413 or HAOEBK_03977 or HAOEBK_05257 or HAOEBK_05589.
- 2-Oxoglutarate + H+ + Lipoamide <-> CO2 + S Succinyldihydrolipoamide in the cytosol. Oxoglutarate dehydrogenase (lipoamide) (EC 1.2.4.2), encoded by HAOEBK_05595.

Genes: HAOEBK_05595, HAOEBK_05738, HAOEBK_00413, HAOEBK_03977, HAOEBK_05257, HAOEBK_05589